One subsystem of 700447 (SBRG/Pseudomonas_putida_GEMs), a genome-scale metabolic model of an organism or community that the file does not name: 36 reactions and 45 genes.
The model file names no subsystems; reactions are grouped by the subsystem or pathway that their identifiers have in BiGG, VMH, KEGG or MetaCyc, so a group may be only a fragment of its pathway.

reaction | equation | compartment | EC | gene rule | PMID
Aminobutyraldehyde dehydrogenase | 4-Aminobutanal + H2O + NAD+ => 4-Aminobutanoate + 2 H+ + NADH | cytosol | 1.2.1.19 | PP_5278 or 31800_01209 or 31800_01214 | -
4 aminobutyrate transaminase | 4-Aminobutanoate + 2-Oxoglutarate => L-Glutamate + Succinic semialdehyde | cytosol | 2.6.1.19 | PP_0214 or 12633_03711 | -
N acetylglutamate synthase | Acetyl-CoA + L-Glutamate => N-Acetyl-L-glutamate + CoA + H+ | cytosol | 2.3.1.1 | PP_5185 | -
acetylglutamate kinase | N-Acetyl-L-glutamate + ATP => N-Acetyl-L-glutamyl 5-phosphate + ADP | cytosol | 2.7.2.8 | PP_5289 | -
N acetyl g glutamyl phosphate reductase | N-Acetyl-L-glutamate 5-semialdehyde + NADP+ + Phosphate <=> N-Acetyl-L-glutamyl 5-phosphate + H+ + NADPH | cytosol | 1.2.1.38 | PP_3633 or PP_0432 | -
acetylornithine transaminase | N2-Acetyl-L-ornithine + 2-Oxoglutarate <=> N-Acetyl-L-glutamate 5-semialdehyde + L-Glutamate | cytosol | 2.6.1.11 | PP_4481 or 31800_01544 or 31800_03906 or 12633_04023 | -
glutamate 5 kinase | ATP + L-Glutamate => ADP + L-Glutamate 5-phosphate | cytosol | 2.7.2.11 | 12633_00753 | -
glutamate 5 semialdehyde dehydrogenase | L-Glutamate 5-phosphate + H+ + NADPH => L-Glutamate 5-semialdehyde + NADP+ + Phosphate | cytosol | 1.2.1.41 | 12633_04930 | -
L glutamate 5 semialdehyde dehydratase spontaneous | L-Glutamate 5-semialdehyde => 1-Pyrroline-5-carboxylate + H2O + H+ | cytosol | - | PP_s0001 | -
pyrroline 5 carboxylate reductase | 1-Pyrroline-5-carboxylate + 2 H+ + NADPH => NADP+ + L-Proline | cytosol | 1.5.1.2 | 31800_02990 or 12633_05215 | -
Proline oxidase  L proline  NAD | NAD+ + L-Proline => 1-Pyrroline-5-carboxylate + 2 H+ + NADH | cytosol | 1.5.1.2, 1.5.99.8 | 12633_05065 | -
1 pyrroline 5 carboxylate dehydrogenase | 1-Pyrroline-5-carboxylate + 2 H2O + NAD+ => L-Glutamate + H+ + NADH | cytosol | 1.5.1.12 | putA | -
2 keto 4 methylthiobutyrate transamination | 2-keto-4-methylthiobutyrate + L-Glutamate => 2-Oxoglutarate + L-Methionine | cytosol | 2.6.1.5, 2.6.1.57 | PP_1972 | -
Succinylornithine transaminase | 2-Oxoglutarate + N2-Succinyl-L-ornithine => L-Glutamate + N2-Succinyl-L-glutamate 5-semialdehyde | cytosol | 2.6.1.81 | PP_4481 | -
Succinylglutamic semialdehyde dehydrogenase | H2O + NAD+ + N2-Succinyl-L-glutamate 5-semialdehyde => 2 H+ + NADH + N2-Succinyl-L-glutamate | cytosol | 1.2.1.71 | PP_4478 | -
Succinylglutamate desuccinylase | H2O + N2-Succinyl-L-glutamate => L-Glutamate + Succinate | cytosol | 3.5.1.96 | 12633_04017 | -
Proline dehydrogenase | FAD + L-Proline => 1-Pyrroline-5-carboxylate + FADH2 + H+ | cytosol | 1.5.99.8 | putA | -
succinate semialdehyde dehydrogenase NAD | H2O + NAD+ + Succinic semialdehyde => 2 H+ + NADH + Succinate | cytosol | 1.2.1.24 | PP_3151 | -
succinate semialdehyde dehydrogenase NADP | H2O + NADP+ + Succinic semialdehyde => 2 H+ + NADPH + Succinate | cytosol | 1.2.1.16 | PP_0213 or PP_3151 or 12633_03286 | -
acetylornithine deacetylase | N2-Acetyl-L-ornithine + H2O => Acetate + Ornithine | cytosol | 3.5.1.16 | PP_1346 or 12633_03096 or 12633_05311 | -
ornithine carbamoyltransferase irreversible | Carbamoyl phosphate + Ornithine => L-Citrulline + H+ + Phosphate | cytosol | 2.1.3.3 | PP_1079 and PP_1000 | -
argininosuccinate synthase | L-Aspartate + ATP + L-Citrulline => AMP + N(omega)-(L-Arginino)succinate + H+ + Diphosphate | cytosol | 6.3.4.5 | PP_1088 | -
argininosuccinate lyase | N(omega)-(L-Arginino)succinate <=> L-Arginine + Fumarate | cytosol | 4.3.2.1 | PP_0184 or 12633_00184 | -
arginine decarboxylase | L-Arginine + H+ => Agmatine + CO2 | cytosol | 4.1.1.19 | PP_0567 | -
Arginine succinyltransferase | L-Arginine + Succinyl-CoA => CoA + H+ + N2-Succinyl-L-arginine | cytosol | 2.3.1.109 | 12633_04022 | -
Succinylarginine dihydrolase | 2 H2O + 2 H+ + N2-Succinyl-L-arginine => CO2 + 2 Ammonium + N2-Succinyl-L-ornithine | cytosol | 2.6.1.69 | PP_4477 | -
ornithine carbamoyltransferase catabolic | L-Citrulline + H+ + Phosphate => Carbamoyl phosphate + Ornithine | cytosol | 2.1.3.3 | PP_1000 | -
Ornithine Decarboxylase | H+ + Ornithine => CO2 + Putrescine | cytosol | 4.1.1.17 | PP_0864 | -
Spermidine synthase | S-Adenosylmethioninamine + Putrescine => 5-Methylthioadenosine + H+ + Spermidine | cytosol | 2.5.1.16 | 31800_03735 | -
aminopeptidase pro gly | H2O + L-Prolinylglycine => Glycine + L-Proline | cytosol | 3.4.11.2 | PP_0980 or PP_2017 | -
arginine decarboxylase | L-Arginine + H+ => Agmatine + CO2 | compartment p | 4.1.1.19 | PP_0567 | -
carbamoyl phosphate synthase glutamine hydrolysing | 2 ATP + L-Glutamine + H2O + Bicarbonate => 2 ADP + Carbamoyl phosphate + L-Glutamate + 2 H+ + Phosphate | cytosol | 6.3.5.5 | 12633_04758 | -
5 methylthioribose 1 phosphate isomerase | 5-Methylthio-5-deoxy-D-ribose 1-phosphate <=> 5-Methylthio-5-deoxy-D-ribulose 1-phosphate | cytosol | 5.3.1.23 | PP_1766 | -
Oxoarginine decarboxylase | 2-Oxoarginine + H+ => CO2 + 4-Guanidinobutanal | cytosol | 4.1.1.75 | PP_1394 | -
4 Guanidinobutanoate | 4-Guanidinobutanal + H2O + NAD+ => 4 Guanidinobutanoate + 2 H+ + NADH | cytosol | 1.2.1.54 | PP_5278 | -
4 guanidinobutanoate amidinohydrolase | 4 Guanidinobutanoate + H2O => 4-Aminobutanoate + Urea | cytosol | 3.5.3.7 | PP_4523 | -

Genes: PP_0214, 12633_03711, PP_5278, 31800_01209, 31800_01214, PP_5289, PP_5185, PP_1346, 12633_03096, 12633_05311, PP_4481, 31800_01544, 31800_03906, 12633_04023, PP_3633, PP_0432, PP_0980, PP_2017, PP_0567, PP_0184, 12633_00184, PP_1088, 12633_04022, 12633_04758, PP_s0001, 12633_04930, 12633_00753, PP_4523, PP_1766, PP_1394, PP_1000, PP_1079, PP_0864, 31800_02990, 12633_05215, PP_4477, 12633_04017, PP_4478, PP_3151, PP_0213, 12633_03286, PP_1972, 31800_03735, 12633_05065, putA

Subsystem: Arginine and proline metabolism